# Cardiolipin Biosynthesis CL(a-13:0/a-13:0/a-25:0/a-25:0)[rac] (SMP0356251)

Organism: Homo sapiens
Category: Metabolite Pathway / Metabolic

## Summary
Cardiolipin (CL) is an important component of the inner mitochondrial membrane where it constitutes about 20% of the total lipid composition. It is essential for the optimal function of numerous enzymes that are involved in mitochondrial energy metabolism (Wikipedia). Cardiolipin biosynthesis occurs mainly in the mitochondria, but there also exists an alternative synthesis route for CDP-diacylglycerol that takes place in the endoplasmic reticulum. This second route may supplement this pathway. All membrane-localized enzymes are coloured dark green in the image. First, dihydroxyacetone phosphate (or glycerone phosphate) from glycolysis is used by the cytosolic enzyme glycerol-3-phosphate dehydrogenase [NAD(+)] to synthesize sn-glycerol 3-phosphate. Second, the mitochondrial outer membrane enzyme glycerol-3-phosphate acyltransferase esterifies an acyl-group to the sn-1 position of sn-glycerol 3-phosphate to form 1-acyl-sn-glycerol 3-phosphate (lysophosphatidic acid or LPA). Third, the enzyme 1-acyl-sn-glycerol-3-phosphate acyltransferase converts LPA into phosphatidic acid (PA or 1,2-diacyl-sn-glycerol 3-phosphate) by esterifying an acyl-group to the sn-2 position of the glycerol backbone. PA is then transferred to the inner mitochondrial membrane to continue cardiolipin synthesis. Fourth, magnesium-dependent phosphatidate cytidylyltransferase catalyzes the conversion of PA into CDP-diacylglycerol. Fifth, CDP-diacylglycerol--glycerol-3-phosphate 3-phosphatidyltransferase synthesizes phosphatidylglycerophosphate (PGP). Sixth, phosphatidylglycerophosphatase and protein-tyrosine phosphatase dephosphorylates PGP to form phosphatidylglycerol (PG). Last, cardiolipin synthase catalyzes the synthesis of cardiolipin by transferring a phosphatidyl group from a second CDP-diacylglycerol to PG. It requires a divalent metal cation cofactor.

## Proteins
Glycerol-3-phosphate dehydrogenase [NAD(+)], cytoplasmic (GPD1, P21695); 1-Acyl-sn-glycerol-3-phosphate acyltransferase epsilon (AGPAT5, Q9NUQ2); Phosphatidate cytidylyltransferase 2 (CDS2, O95674); CDP-diacylglycerol--glycerol-3-phosphate 3-phosphatidyltransferase, mitochondrial (PGS1, Q32NB8); Phosphatidylglycerophosphatase and protein-tyrosine phosphatase 1 (PTPMT1, Q8WUK0); Cardiolipin synthase (CRLS1, Q9UJA2); Glycerol-3-phosphate acyltransferase

## Genes in the diagram
GPAM

## Metabolites
Anteisotridecanoyl-CoA; CDP-DG(a-13:0/a-13:0); CDP-DG(a-25:0/a-25:0); Coenzyme A; Cytidine monophosphate; Cytidine triphosphate; Dihydroxyacetone phosphate; Glycerol 3-phosphate; Hydrogen Ion; LysoPA(a-13:0/0:0); NAD; NADH; PA(a-13:0/a-13:0); PG(16:0/16:0); PGP(a-13:0/a-13:0); Phosphate; Pyrophosphate; Water

## Reactions among these elements
1. Dihydroxyacetone phosphate + NADH => Glycerol 3-phosphate + NAD; catalyst: Glycerol-3-phosphate dehydrogenase [NAD(+)], cytoplasmic (GPD1)
2. Anteisotridecanoyl-CoA + Glycerol 3-phosphate => Coenzyme A + LysoPA(a-13:0/0:0); catalyst: Glycerol-3-phosphate acyltransferase (GPAM)
3. LysoPA(a-13:0/0:0) + Anteisotridecanoyl-CoA => PA(a-13:0/a-13:0) + Coenzyme A; catalyst: 1-Acyl-sn-glycerol-3-phosphate acyltransferase epsilon (AGPAT5)
4. Cytidine triphosphate + PA(a-13:0/a-13:0) => Pyrophosphate + CDP-DG(a-13:0/a-13:0); catalyst: Phosphatidate cytidylyltransferase 2 (CDS2)
5. CDP-DG(a-13:0/a-13:0) + Glycerol 3-phosphate => PGP(a-13:0/a-13:0) + Cytidine monophosphate; catalyst: CDP-diacylglycerol--glycerol-3-phosphate 3-phosphatidyltransferase, mitochondrial (PGS1)

## References
PMID 16678169, PMID 21173190, PMID 22409430, PMID 16460752, PMID 24549054, PMID 7772607, PMID 14702039, PMID 17974005